mevalonate pathway III (archaea) in Chthonomonas sp. UBA2017
Subsystem of 1946326.0 (lanl/friendlyNets), a genome-scale metabolic model of Chthonomonas sp. UBA2017. It holds 3 reactions.
The model file names no subsystems; reactions are grouped by the subsystem or pathway that their identifiers have in BiGG, VMH, KEGG or MetaCyc, so a group may be only a fragment of its pathway.

1. rxn43975_c0, EC 2.7.1.185
   ATP + Mevalonic acid => (3R)-5-hydroxy-3-methyl-3-(phosphonatooxy)pentanoate + ADP + H+  (cytosol)

2. (R)-mevalonate 3-phosphate 5-hosphotransferase (rxn42732_c0), EC 2.7.1.186
   ATP + (3R)-5-hydroxy-3-methyl-3-(phosphonatooxy)pentanoate => (3R)-3-methyl-3,5-bis(phosphonatooxy)pentanoate + ADP + H+  (cytosol)

3. rxn41263_c0, EC 4.1.1.110
   H+ + (3R)-3-methyl-3,5-bis(phosphonatooxy)pentanoate => Isopentenyl phosphate + Phosphate + CO2  (cytosol)